Pathway: Metabolic pathways - Chryseobacterium daecheongense (part 4 of 6)
KEGG pathway cdae01100
Organism: Chryseobacterium daecheongense (Prokaryotes > Bacteria > Bacteroidota > Chryseobacterium)
The steps and any description are KEGG's general ones. This genome's genes are matched to them by orthology.

Methionine degradation (module M00035, partly present):
1) L-Methionine <=> S-Adenosyl-L-methionine. Orthophosphate + Diphosphate + S-Adenosyl-L-methionine <=> ATP + L-Methionine + H2O (R00177, EC 2.5.1.6). Catalysed by S-adenosylmethionine synthetase: metK (MUU74_06400).
2) S-Adenosyl-L-methionine <=> S-Adenosyl-L-homocysteine. Reaction R04858. No gene is listed for this step.
3) S-Adenosyl-L-homocysteine <=> L-Homocysteine. S-Adenosyl-L-homocysteine + H2O <=> Adenosine + L-Homocysteine (R00192, EC 3.13.2.1). Catalysed by adenosylhomocysteinase: ahcY (MUU74_10620).
4) L-Serine + L-Homocysteine <=> L-Cystathionine. Reaction R01290 (MUU74_10130, MUU74_13190, MUU74_17640), as in step 1 of module M00338.

C1-unit interconversion, prokaryotes (module M00140, partly present):
1) Tetrahydrofolate <=> 5,10-Methylenetetrahydrofolate. 5,10-Methylenetetrahydrofolate + Glycine + H2O <=> Tetrahydrofolate + L-Serine (R00945, EC 2.1.2.1). Catalysed by glycine hydroxymethyltransferase: MUU74_09315.
2) 5,10-Methylenetetrahydrofolate <=> 5,10-Methenyltetrahydrofolate. 5,10-Methylenetetrahydrofolate + NADP+ <=> 5,10-Methenyltetrahydrofolate + NADPH (R01220, EC 1.5.1.5). Catalysed by methylenetetrahydrofolate dehydrogenase (NADP+) / methenyltetrahydrofolate cyclohydrolase: MUU74_06100.
3) 5,10-Methenyltetrahydrofolate <=> 10-Formyltetrahydrofolate. 5,10-Methenyltetrahydrofolate + H2O <=> 10-Formyltetrahydrofolate + H+ (R01655, EC 3.5.4.9). Catalysed by methylenetetrahydrofolate dehydrogenase (NADP+) / methenyltetrahydrofolate cyclohydrolase: MUU74_06100.
4) 10-Formyltetrahydrofolate <=> Tetrahydrofolate. Reaction R00943. No gene is listed for this step.

Coenzyme A biosynthesis, pantothenate => CoA (module M00120, partly present):
1) Pantothenate <=> D-4'-Phosphopantothenate. ATP + Pantothenate <=> ADP + D-4'-Phosphopantothenate (R03018, EC 2.7.1.33). Catalysed by type III pantothenate kinase: MUU74_04220.
2) D-4'-Phosphopantothenate <=> (R)-4'-Phosphopantothenoyl-L-cysteine. Reaction R04230 or R04231. No gene is listed for this step.
3) (R)-4'-Phosphopantothenoyl-L-cysteine <=> Pantetheine 4'-phosphate. Reaction R03269. No gene is listed for this step.
4) Pantetheine 4'-phosphate <=> Dephospho-CoA. ATP + Pantetheine 4'-phosphate <=> Diphosphate + Dephospho-CoA (R03035, EC 2.7.7.3). Catalysed by pantetheine-phosphate adenylyltransferase: coaD (MUU74_01905).
5) Dephospho-CoA <=> CoA. ATP + Dephospho-CoA <=> ADP + CoA (R00130, EC 2.7.1.24). Catalysed by dephospho-CoA kinase: coaE (MUU74_07415).

C4-dicarboxylic acid cycle, phosphoenolpyruvate carboxykinase type (module M00170, partly present):
1) Phosphoenolpyruvate <=> Oxaloacetate. Orthophosphate + Oxaloacetate <=> H2O + Phosphoenolpyruvate + CO2 (R00345, EC 4.1.1.31). Catalysed by phosphoenolpyruvate carboxylase: MUU74_15535.
2) Oxaloacetate <=> L-Aspartate. L-Aspartate + 2-Oxoglutarate <=> Oxaloacetate + L-Glutamate (R00355, EC 2.6.1.1). Catalysed by aspartate aminotransferase: MUU74_08715, MUU74_13115, MUU74_14655.
3) L-Aspartate <=> Oxaloacetate. Reaction R00355 (MUU74_08715, MUU74_13115, MUU74_14655), as in step 2 of module M00170.
4) Oxaloacetate <=> Phosphoenolpyruvate. Reaction R00341 (pckA), as in step 1 of module M00003.

Assimilatory sulfate reduction, sulfate => H2S (module M00176, partly present):
1) Sulfate <=> Adenylyl sulfate. ATP + Sulfate <=> Diphosphate + Adenylyl sulfate (R00529, EC 2.7.7.4). Catalysed by sulfate adenylyltransferase subunit 1: MUU74_13500; sulfate adenylyltransferase subunit 2: cysD (MUU74_13505).
2) Adenylyl sulfate <=> 3'-Phosphoadenylyl sulfate. Reaction R00509. No gene is listed for this step.
3) 3'-Phosphoadenylyl sulfate <=> Sulfite. Thioredoxin + 3'-Phosphoadenylyl sulfate <=> Thioredoxin disulfide + Sulfite + Adenosine 3',5'-bisphosphate (R02021, EC 1.8.4.8). Catalysed by phosphoadenosine phosphosulfate reductase: MUU74_13510.
4) Sulfite <=> Hydrogen sulfide. Hydrogen sulfide + 3 NADP+ + 3 H2O <=> Sulfite + 3 NADPH + 3 H+ (R00858, EC 1.8.1.2). Catalysed by sulfite reductase (NADPH) flavoprotein alpha-component: MUU74_13480; sulfite reductase (NADPH) hemoprotein beta-component: cysI (MUU74_13475).

Isoleucine biosynthesis, pyruvate => 2-oxobutanoate (module M00535, partly present):
1) Pyruvate <=> (R)-2-Methylmalate. Reaction R07399. No gene is listed for this step.
2) (R)-2-Methylmalate <=> 2-Methylmaleate. (R)-2-Methylmalate <=> 2-Methylmaleate + H2O (R03896, EC 4.2.1.35). Catalysed by 3-isopropylmalate/(R)-2-methylmalate dehydratase large subunit: leuC; 3-isopropylmalate/(R)-2-methylmalate dehydratase small subunit: leuD.
3) 2-Methylmaleate <=> D-erythro-3-Methylmalate. 2-Methylmaleate + H2O <=> D-erythro-3-Methylmalate (R03898, EC 4.2.1.35). Catalysed by 3-isopropylmalate/(R)-2-methylmalate dehydratase large subunit: leuC; 3-isopropylmalate/(R)-2-methylmalate dehydratase small subunit: leuD.
4) D-erythro-3-Methylmalate <=> 2-Oxobutanoate. 2-Oxobutanoate + CO2 + NADH + H+ <=> D-erythro-3-Methylmalate + NAD+ (R00994, EC 1.1.1.85). Catalysed by 3-isopropylmalate dehydrogenase: leuB.

Thiamine salvage pathway, HMP/HET => TMP (module M00899, partly present):
1) 5-(2-Hydroxyethyl)-4-methylthiazole <=> 4-Methyl-5-(2-phosphooxyethyl)thiazole. Reaction R04448. No gene is listed for this step.
2) New starting compound: 4-Amino-5-hydroxymethyl-2-methylpyrimidine <=> 4-Amino-2-methyl-5-(phosphooxymethyl)pyrimidine. ATP + 4-Amino-5-hydroxymethyl-2-methylpyrimidine <=> ADP + 4-Amino-2-methyl-5-(phosphooxymethyl)pyrimidine (R03471, EC 2.7.1.49). Catalysed by hydroxymethylpyrimidine/phosphomethylpyrimidine kinase: MUU74_06285.
3) 4-Amino-2-methyl-5-(phosphooxymethyl)pyrimidine <=> 4-Amino-5-hydroxymethyl-2-methylpyrimidine diphosphate. Reaction R04509 (MUU74_06285), as in step 7 of module M00127.
4) 4-Amino-5-hydroxymethyl-2-methylpyrimidine diphosphate + 4-Methyl-5-(2-phosphooxyethyl)thiazole <=> Thiamin monophosphate. 4-Amino-5-hydroxymethyl-2-methylpyrimidine diphosphate + 4-Methyl-5-(2-phosphooxyethyl)thiazole <=> Diphosphate + Thiamin monophosphate (R03223, EC 2.5.1.3). Catalysed by thiamine-phosphate pyrophosphorylase: MUU74_06280, MUU74_06290.

Serine biosynthesis, glycerate-3P => serine (module M00020, partly present):
1) 3-Phospho-D-glycerate <=> 3-Phosphonooxypyruvate. 3-Phospho-D-glycerate + NAD+ <=> 3-Phosphonooxypyruvate + NADH + H+ (R01513, EC 1.1.1.95). Catalysed by D-3-phosphoglycerate dehydrogenase / 2-oxoglutarate reductase: MUU74_06350, MUU74_14700, MUU74_15805.
2) 3-Phosphonooxypyruvate <=> O-Phospho-L-serine. O-Phospho-L-serine + 2-Oxoglutarate <=> 3-Phosphonooxypyruvate + L-Glutamate (R04173, EC 2.6.1.52). Catalysed by phosphoserine aminotransferase: serC (MUU74_14695).
3) O-Phospho-L-serine <=> L-Serine. Reaction R00582. No gene is listed for this step.

Polyamine biosynthesis, arginine => agmatine => putrescine => spermidine (module M00133, partly present):
1) L-Arginine <=> Agmatine. L-Arginine <=> Agmatine + CO2 (R00566, EC 4.1.1.19). Catalysed by arginine decarboxylase: MUU74_09650.
2) Agmatine <=> Putrescine. Agmatine + H2O <=> Putrescine + Urea (R01157, EC 3.5.3.11). Catalysed by agmatinase: speB (MUU74_09660).
3) New starting compound: S-Adenosyl-L-methionine <=> S-Adenosylmethioninamine. Reaction R00178. No gene is listed for this step.
4) S-Adenosylmethioninamine + Putrescine <=> Spermidine. Reaction R01920. No gene is listed for this step.

Propanoyl-CoA metabolism, propanoyl-CoA => succinyl-CoA (module M00741, partly present):
1) Propanoyl-CoA <=> (S)-Methylmalonyl-CoA. Reaction R01859. No gene is listed for this step.
2) (S)-Methylmalonyl-CoA <=> (R)-Methylmalonyl-CoA. (R)-Methylmalonyl-CoA <=> (S)-Methylmalonyl-CoA (R02765, EC 5.1.99.1). Catalysed by methylmalonyl-CoA/ethylmalonyl-CoA epimerase: mce (MUU74_01640).
3) (R)-Methylmalonyl-CoA <=> Succinyl-CoA (R00833, EC 5.4.99.2). Catalysed by methylmalonyl-CoA mutase: scpA (MUU74_06005), MUU74_12870.

Glycogen degradation, glycogen => glucose-6P (module M00855, partly present):
1) Starch <=> D-Glucose 1-phosphate. Starch + Orthophosphate <=> Amylose + D-Glucose 1-phosphate (R02111, EC 2.4.1.1). Catalysed by glycogen phosphorylase: glgP (MUU74_01285); 4-alpha-glucanotransferase: MUU74_02720.
2) D-Glucose 1-phosphate <=> D-Glucose 6-phosphate (R08639, EC 5.4.2.2). Catalysed by phosphoglucomutase: MUU74_13110.

Guanine ribonucleotide degradation, GMP => Urate (module M00959, partly present):
1) GMP <=> Guanosine. GMP + H2O <=> Guanosine + Orthophosphate (R01227, EC 3.1.3.5). Catalysed by 5'-nucleotidase: MUU74_01395; 5'/3'-nucleotidase: surE (MUU74_05050).
2) Guanosine <=> Guanine. Guanosine + Orthophosphate <=> Guanine + alpha-D-Ribose 1-phosphate (R02147, EC 2.4.2.1). Catalysed by purine-nucleoside phosphorylase: deoD (MUU74_01610).
3) Guanine <=> Xanthine. Reaction R01676. No gene is listed for this step.
4) Xanthine <=> Urate. Reaction R02103 or R02107. No gene is listed for this step.

UDP-GalNAcA biosynthesis, UDP-GlcNAc => UDP-GalNAcA (module M01036, partly present):
1) UDP-N-acetyl-alpha-D-glucosamine <=> UDP-N-acetyl-2-amino-2-deoxy-D-glucuronate. UDP-N-acetyl-alpha-D-glucosamine + 2 NAD+ + H2O <=> UDP-N-acetyl-2-amino-2-deoxy-D-glucuronate + 2 NADH + 2 H+ (R00421, EC 1.1.1.136). Catalysed by UDP-N-acetyl-D-glucosamine/UDP-N-acetyl-D-galactosamine dehydrogenase: MUU74_09355.
2) UDP-N-acetyl-2-amino-2-deoxy-D-glucuronate <=> UDP-N-acetyl-D-galactosaminuronic acid. Reaction R08706. No gene is listed for this step.
3) From the substrate of step 1: UDP-N-acetyl-alpha-D-glucosamine <=> UDP-N-acetyl-D-galactosamine. Reaction R00418. No gene is listed for this step.
4) UDP-N-acetyl-D-galactosamine <=> UDP-N-acetyl-D-galactosaminuronic acid. UDP-N-acetyl-D-galactosamine + 2 NAD+ + H2O <=> UDP-N-acetyl-D-galactosaminuronic acid + 2 NADH + 2 H+ (R06894, EC 1.1.1.-). Catalysed by UDP-N-acetyl-D-glucosamine/UDP-N-acetyl-D-galactosamine dehydrogenase: MUU74_09355.

Further reactions:
(S)-3-Hydroxyhexadecanoyl-CoA <=> 3-Oxopalmitoyl-CoA. (S)-3-Hydroxyhexadecanoyl-CoA + NAD+ <=> 3-Oxopalmitoyl-CoA + NADH + H+ (R04737, EC 1.1.1.35). Catalysed by 3-hydroxyacyl-CoA dehydrogenase: MUU74_14195.
3-Oxopalmitoyl-CoA <=> Tetradecanoyl-CoA + Acetyl-CoA. Tetradecanoyl-CoA + Acetyl-CoA <=> CoA + 3-Oxopalmitoyl-CoA (R03991, EC 2.3.1.16). Catalysed by acetyl-CoA acyltransferase: MUU74_14205.
(S)-3-Hydroxytetradecanoyl-CoA <=> 3-Oxotetradecanoyl-CoA. (S)-3-Hydroxytetradecanoyl-CoA + NAD+ <=> 3-Oxotetradecanoyl-CoA + NADH (R04739, EC 1.1.1.35). Catalysed by 3-hydroxyacyl-CoA dehydrogenase: MUU74_14195.
3-Oxotetradecanoyl-CoA <=> Lauroyl-CoA + Acetyl-CoA. Lauroyl-CoA + Acetyl-CoA <=> CoA + 3-Oxotetradecanoyl-CoA (R03858, EC 2.3.1.16). Catalysed by acetyl-CoA acyltransferase: MUU74_14205.
(S)-3-Hydroxydodecanoyl-CoA <=> 3-Oxododecanoyl-CoA. (S)-3-Hydroxydodecanoyl-CoA + NAD+ <=> 3-Oxododecanoyl-CoA + NADH + H+ (R04741, EC 1.1.1.35). Catalysed by 3-hydroxyacyl-CoA dehydrogenase: MUU74_14195.
3-Oxododecanoyl-CoA <=> Decanoyl-CoA + Acetyl-CoA. Decanoyl-CoA + Acetyl-CoA <=> CoA + 3-Oxododecanoyl-CoA (R04742, EC 2.3.1.16). Catalysed by acetyl-CoA acyltransferase: MUU74_14205.
(S)-Hydroxydecanoyl-CoA <=> 3-Oxodecanoyl-CoA. (S)-Hydroxydecanoyl-CoA + NAD+ <=> 3-Oxodecanoyl-CoA + NADH + H+ (R04743, EC 1.1.1.35). Catalysed by 3-hydroxyacyl-CoA dehydrogenase: MUU74_14195.
3-Oxodecanoyl-CoA <=> Octanoyl-CoA + Acetyl-CoA. Octanoyl-CoA + Acetyl-CoA <=> CoA + 3-Oxodecanoyl-CoA (R03778, EC 2.3.1.16). Catalysed by acetyl-CoA acyltransferase: MUU74_14205.
(S)-3-Hydroxyoctanoyl-CoA <=> 3-Oxooctanoyl-CoA. (S)-3-Hydroxyoctanoyl-CoA + NAD+ <=> 3-Oxooctanoyl-CoA + NADH + H+ (R04745, EC 1.1.1.35). Catalysed by 3-hydroxyacyl-CoA dehydrogenase: MUU74_14195.
3-Oxooctanoyl-CoA <=> Hexanoyl-CoA + Acetyl-CoA. Hexanoyl-CoA + Acetyl-CoA <=> CoA + 3-Oxooctanoyl-CoA (R04747, EC 2.3.1.16). Catalysed by acetyl-CoA acyltransferase: MUU74_14205.
(S)-Hydroxyhexanoyl-CoA <=> 3-Oxohexanoyl-CoA. (S)-Hydroxyhexanoyl-CoA + NAD+ <=> 3-Oxohexanoyl-CoA + NADH + H+ (R04748, EC 1.1.1.35). Catalysed by 3-hydroxyacyl-CoA dehydrogenase: MUU74_14195.
3-Oxohexanoyl-CoA <=> Butanoyl-CoA + Acetyl-CoA. Acetyl-CoA + Butanoyl-CoA <=> CoA + 3-Oxohexanoyl-CoA (R01177, EC 2.3.1.16, 2.3.1.9). Catalysed by acetyl-CoA C-acetyltransferase: MUU74_04090, MUU74_12960; acetyl-CoA acyltransferase: MUU74_14205.
Crotonoyl-CoA <=> (S)-3-Hydroxybutanoyl-CoA. (S)-3-Hydroxybutanoyl-CoA <=> Crotonoyl-CoA + H2O (R03026, EC 4.2.1.150). Catalysed by short-chain-enoyl-CoA hydratase: MUU74_06385.
(S)-3-Hydroxybutanoyl-CoA <=> Acetoacetyl-CoA. (S)-3-Hydroxybutanoyl-CoA + NAD+ <=> Acetoacetyl-CoA + NADH + H+ (R01975, EC 1.1.1.35). Catalysed by 3-hydroxyacyl-CoA dehydrogenase: MUU74_14195.
3-Oxo-OPC8-CoA <=> OPC6-CoA. OPC6-CoA + Acetyl-CoA <=> CoA + 3-Oxo-OPC8-CoA (R07891, EC 2.3.1.16). Catalysed by acetyl-CoA acyltransferase: MUU74_14205.
3-Oxo-OPC6-CoA <=> OPC4-CoA. OPC4-CoA + Acetyl-CoA <=> CoA + 3-Oxo-OPC6-CoA (R07895, EC 2.3.1.16). Catalysed by acetyl-CoA acyltransferase: MUU74_14205.
3-Oxo-OPC4-CoA <=> (+)-7-Isojasmonic acid CoA. (+)-7-Isojasmonic acid CoA + Acetyl-CoA <=> CoA + 3-Oxo-OPC4-CoA (R07899, EC 2.3.1.16). Catalysed by acetyl-CoA acyltransferase: MUU74_14205.
(2S)-Ethylmalonyl-CoA <=> (2R)-Ethylmalonyl-CoA (R09979, EC 5.1.99.1). Catalysed by methylmalonyl-CoA/ethylmalonyl-CoA epimerase: mce.
2-Oxoglutarate <=> L-Glutamate. L-Glutamate + NADP+ + H2O <=> 2-Oxoglutarate + Ammonia + NADPH + H+ (R00248, EC 1.4.1.4). Catalysed by glutamate dehydrogenase (NADP+): gdhA (MUU74_04495).
D-Erythrose 4-phosphate + Glycerone phosphate <=> Sedoheptulose 1,7-bisphosphate. Sedoheptulose 1,7-bisphosphate <=> Glycerone phosphate + D-Erythrose 4-phosphate (R01829, EC 4.1.2.13). Catalysed by fructose-bisphosphate aldolase, class II: fbaA.
5'-Methylthioadenosine <=> 5-Methylthio-D-ribose. 5'-Methylthioadenosine + H2O <=> Adenine + 5-Methylthio-D-ribose (R01401, EC 3.2.2.9). Catalysed by adenosylhomocysteine nucleosidase: MUU74_13545.
5-Oxopentanoate <=> Glutarate. 5-Oxopentanoate + NAD+ + H2O <=> Glutarate + NADH + H+ (R02401, EC 1.2.1.20). Catalysed by succinate-semialdehyde dehydrogenase / glutarate-semialdehyde dehydrogenase: MUU74_07450.
Glutaryl-CoA <=> Crotonoyl-CoA. Glutaryl-CoA + Electron-transferring flavoprotein <=> Crotonoyl-CoA + Reduced electron-transferring flavoprotein + CO2 (R02488, EC 1.3.8.6). Catalysed by glutaryl-CoA dehydrogenase: MUU74_06120.
L-2-Aminoadipate 6-semialdehyde <=> L-2-Aminoadipate (R13037). Catalysed by L-aminoadipate-semialdehyde dehydrogenase: MUU74_14070.
alpha-D-Glucose 6-phosphate <=> beta-D-Glucose 6-phosphate (R02739, EC 5.3.1.9). Catalysed by glucose-6-phosphate isomerase: pgi.
Uridine <=> alpha-D-Ribose 1-phosphate. Uridine + Orthophosphate <=> Uracil + alpha-D-Ribose 1-phosphate (R01876, EC 2.4.2.3). Catalysed by uridine phosphorylase: MUU74_14545.
2-Methoxy-6-all-trans-polyprenyl-1,4-benzoquinol <=> 5-Methoxy-2-methyl-3-(all-trans-polyprenyl)benzene-1,4-diol. S-Adenosyl-L-methionine + 2-Methoxy-6-all-trans-polyprenyl-1,4-benzoquinol <=> S-Adenosyl-L-homocysteine + 5-Methoxy-2-methyl-3-(all-trans-polyprenyl)benzene-1,4-diol (R09737, EC 2.1.1.201). Catalysed by demethylmenaquinone methyltransferase / 2-methoxy-6-polyprenyl-1,4-benzoquinol methylase: ubiE.
D-Xylulose <=> D-Xylulose 5-phosphate. ATP + D-Xylulose <=> ADP + D-Xylulose 5-phosphate (R01639, EC 2.7.1.17). Catalysed by xylulokinase: MUU74_15165.
Cob(II)yrinate a,c diamide <=> Adenosyl cobyrinate a,c diamide. 2 ATP + 2 Cob(II)yrinate a,c diamide + [Reduced NADPH---hemoprotein reductase] <=> 2 Triphosphate + 2 Adenosyl cobyrinate a,c diamide + [Oxidized NADPH---hemoprotein reductase] (R12184, EC 2.5.1.17). Catalysed by cob(I)alamin adenosyltransferase: MUU74_09640.
2-Hydroxy-6-ketononatrienedioate <=> 2-Hydroxy-2,4-pentadienoate. 2-Hydroxy-6-ketononatrienedioate + H2O <=> 2-Hydroxy-2,4-pentadienoate + Fumarate (R06789, EC 3.7.1.14). Catalysed by 2-hydroxy-6-oxonona-2,4-dienedioate hydrolase: MUU74_05515.
3,4-Dihydroxy-L-phenylalanine <=> 4,5-seco-Dopa. 3,4-Dihydroxy-L-phenylalanine + Oxygen <=> 4,5-seco-Dopa (R08836, EC 1.13.11.-). Catalysed by 4,5-DOPA dioxygenase extradiol: ygiD (MUU74_02010).
L-Leucine <=> 4-Methyl-2-oxopentanoate. L-Leucine + 2-Oxoglutarate <=> 4-Methyl-2-oxopentanoate + L-Glutamate (R01090, EC 2.6.1.42). Catalysed by branched-chain amino acid aminotransferase: MUU74_14750, ilvE.
4-Methyl-2-oxopentanoate + Thiamin diphosphate <=> 3-Methyl-1-hydroxybutyl-ThPP + CO2 (R07601, EC 1.2.4.4). Catalysed by 2-oxoisovalerate dehydrogenase E1 component: MUU74_16590.
3-Methyl-1-hydroxybutyl-ThPP + Enzyme N6-(lipoyl)lysine <=> [Dihydrolipoyllysine-residue (2-methylpropanoyl)transferase] S-(3-methylbutanoyl)dihydrolipoyllysine + Thiamin diphosphate (R07602, EC 1.2.4.4). Catalysed by 2-oxoisovalerate dehydrogenase E1 component: MUU74_16590.
3-Methylcrotonyl-CoA <=> 3-Methylglutaconyl-CoA. ATP + 3-Methylcrotonyl-CoA + HCO3- <=> ADP + Orthophosphate + 3-Methylglutaconyl-CoA (R04138, EC 6.4.1.4). Catalysed by 3-methylcrotonyl-CoA carboxylase beta subunit: MUU74_02060.
(S)-3-Hydroxy-3-methylglutaryl-CoA <=> Acetoacetate. (S)-3-Hydroxy-3-methylglutaryl-CoA <=> Acetyl-CoA + Acetoacetate (R01360, EC 4.1.3.4). Catalysed by hydroxymethylglutaryl-CoA lyase: MUU74_04735.
L-Galactose <=> L-Galactono-1,4-lactone. L-Galactose + NAD+ <=> L-Galactono-1,4-lactone + NADH + H+ (R07675, EC 1.1.1.122). Catalysed by D-threo-aldose 1-dehydrogenase: MUU74_13525.
Coenzyme M 7-mercaptoheptanoylthreonine-phosphate heterodisulfide <=> Coenzyme B + Coenzyme M. Coenzyme M 7-mercaptoheptanoylthreonine-phosphate heterodisulfide + Dihydromethanophenazine <=> Coenzyme B + Coenzyme M + Methanophenazine (R04540, EC 1.8.98.1). Catalysed by heterodisulfide reductase subunit D: MUU74_06165.
Anthraniloyl-CoA <=> 2-Methylquinolin-4-ol. Anthraniloyl-CoA + 2 Malonyl-CoA <=> 2-Methylquinolin-4-ol + 3 CO2 + 3 CoA (R12049, EC 2.3.1.-). Catalysed by acyl carrier protein: MUU74_06480, MUU74_06545, MUU74_07475, MUU74_11045.
Indoleglycerol phosphate <=> Indole. Indoleglycerol phosphate <=> Indole + D-Glyceraldehyde 3-phosphate (R02340, EC 4.2.1.20). Catalysed by tryptophan synthase alpha chain: trpA; tryptophan synthase beta chain: trpB.
Acetate <=> Acetyl-CoA. ATP + Acetate + CoA <=> AMP + Diphosphate + Acetyl-CoA (R00235, EC 6.2.1.1). Catalysed by acetyl-CoA synthetase: acs (MUU74_15390).
L-Gulonate <=> L-Gulono-1,4-lactone. L-Gulono-1,4-lactone + H2O <=> L-Gulonate (R02933, EC 3.1.1.17). Catalysed by gluconolactonase: MUU74_16400.
5,10-Methylenetetrahydrofolate <=> 5-Methyltetrahydrofolate. 5-Methyltetrahydrofolate + NAD+ <=> 5,10-Methylenetetrahydrofolate + NADH + H+ (R07168, EC 1.5.1.54). Catalysed by methylenetetrahydrofolate reductase (NADH): metF (MUU74_02755).
2-Oxo-3-hydroxy-4-phosphobutanoate <=> O-Phospho-4-hydroxy-L-threonine. O-Phospho-4-hydroxy-L-threonine + 2-Oxoglutarate <=> 2-Oxo-3-hydroxy-4-phosphobutanoate + L-Glutamate (R05085, EC 2.6.1.52). Catalysed by phosphoserine aminotransferase: serC.
3-Amino-2-oxopropyl phosphate <=> Pyridoxine phosphate. 3-Amino-2-oxopropyl phosphate + 1-Deoxy-D-xylulose 5-phosphate <=> Pyridoxine phosphate + Orthophosphate + 2 H2O (R05838, EC 2.6.99.2). Catalysed by pyridoxine 5-phosphate synthase: MUU74_10525.
Pyridoxine phosphate <=> Pyridoxal phosphate. Pyridoxine phosphate + Oxygen <=> Hydrogen peroxide + Pyridoxal phosphate (R00278, EC 1.4.3.5). Catalysed by pyridoxamine 5'-phosphate oxidase: pdxH (MUU74_09050).
D-Glyceraldehyde 3-phosphate <=> 3-Phospho-D-glycerate. D-Glyceraldehyde 3-phosphate + NADP+ + H2O <=> 3-Phospho-D-glycerate + NADPH + H+ (R01058, EC 1.2.1.9). Catalysed by glyceraldehyde-3-phosphate dehydrogenase (NADP+): MUU74_11655.
IMP <=> Inosine. IMP + H2O <=> Inosine + Orthophosphate (R01126, EC 3.1.3.5). Catalysed by 5'-nucleotidase: MUU74_01395; 5'/3'-nucleotidase: surE.
AMP <=> Adenosine. AMP + H2O <=> Adenosine + Orthophosphate (R00183, EC 3.1.3.5). Catalysed by 5'-nucleotidase: MUU74_01395; 5'/3'-nucleotidase: surE.
Inosine <=> Hypoxanthine. Inosine + Orthophosphate <=> Hypoxanthine + alpha-D-Ribose 1-phosphate (R01863, EC 2.4.2.1). Catalysed by purine-nucleoside phosphorylase: deoD.
Thiamin monophosphate <=> Thiamine. Thiamin monophosphate + H2O <=> Thiamine + Orthophosphate (R02135, EC 3.1.3.100). Catalysed by ribosome biogenesis GTPase / thiamine phosphate phosphatase: rsgA (MUU74_14795).
Thiamine <=> Thiamin diphosphate. ATP + Thiamine <=> AMP + Thiamin diphosphate (R00619, EC 2.7.6.2). Catalysed by thiamine pyrophosphokinase: MUU74_09645.
2-trans,6-trans-Farnesal <=> Farnesoic acid. 2-trans,6-trans-Farnesal + NAD+ + H2O <=> Farnesoic acid + NADH + H+ (R08146, EC 1.2.1.3). Catalysed by aldehyde dehydrogenase (NAD+): MUU74_10950.
Carbamoyl phosphate <=> N-Carbamoyl-L-aspartate. Carbamoyl phosphate + L-Aspartate <=> Orthophosphate + N-Carbamoyl-L-aspartate (R01397, EC 2.1.3.2). Catalysed by aspartate carbamoyltransferase catalytic subunit: MUU74_15295.
N-Carbamoyl-L-aspartate <=> (S)-Dihydroorotate. (S)-Dihydroorotate + H2O <=> N-Carbamoyl-L-aspartate (R01993, EC 3.5.2.3). Catalysed by dihydroorotase: MUU74_02580.
(S)-Dihydroorotate <=> Orotate. (S)-Dihydroorotate + Quinone <=> Orotate + Hydroquinone (R01868, EC 1.3.5.2). Catalysed by dihydroorotate dehydrogenase: MUU74_04125.
Orotate + 5-Phospho-alpha-D-ribose 1-diphosphate <=> Orotidine 5'-phosphate. Orotidine 5'-phosphate + Diphosphate <=> Orotate + 5-Phospho-alpha-D-ribose 1-diphosphate (R01870, EC 2.4.2.10). Catalysed by uridine monophosphate synthetase: pyrF (MUU74_08425).
Orotidine 5'-phosphate <=> UMP. Orotidine 5'-phosphate <=> UMP + CO2 (R00965, EC 4.1.1.23). Catalysed by uridine monophosphate synthetase: pyrF.
Starch <=> Maltodextrin. Starch + n H2O <=> (n+1) Maltodextrin (R11261, EC 3.2.1.68). Catalysed by isoamylase: MUU74_05985.
L-Threonine <=> 2-Oxobutanoate. L-Threonine <=> 2-Oxobutanoate + Ammonia (R00996, EC 4.3.1.19). Catalysed by threonine dehydratase: ilvA (MUU74_16775).
(Gal)1 (GlcNAc)2 (S)1 <=> (Gal)1 (GlcNAc)1 (S)1. G13074 + H2O <=> G01391 + N-Acetyl-D-glucosamine (R07809, EC 3.2.1.52). Catalysed by hexosaminidase: MUU74_16340.
(Gal)1 (GlcNAc)2 (S)2 <=> (Gal)1 (GlcNAc)1 (S)1. G13073 + H2O <=> G01391 + N-Acetyl-D-glucosamine 6-sulfate (R07810, EC 3.2.1.52). Catalysed by hexosaminidase: MUU74_16340.
S-Adenosyl-L-homocysteine <=> S-Ribosyl-L-homocysteine. S-Adenosyl-L-homocysteine + H2O <=> S-Ribosyl-L-homocysteine + Adenine (R00194, EC 3.2.2.9). Catalysed by adenosylhomocysteine nucleosidase: MUU74_13545.
7,8-Dihydroneopterin 3'-triphosphate <=> 6-Pyruvoyltetrahydropterin. 7,8-Dihydroneopterin 3'-triphosphate <=> 6-Pyruvoyltetrahydropterin + Triphosphate (R04286, EC 4.2.3.12). Catalysed by 6-pyruvoyltetrahydropterin/6-carboxytetrahydropterin synthase: queD.
dTDP <=> dTTP. ATP + dTDP <=> ADP + dTTP (R02093, EC 2.7.4.6). Catalysed by nucleoside-diphosphate kinase: MUU74_14790.
(2R)-3-Sulfolactate <=> 3-Sulfopyruvate. (2R)-3-Sulfolactate + NAD+ <=> 3-Sulfopyruvate + NADH + H+ (R07136, EC 1.1.1.37). Catalysed by malate dehydrogenase: MUU74_09830.
N-Acetylornithine <=> L-Ornithine. N-Acetylornithine + H2O <=> Acetate + L-Ornithine (R00669, EC 3.5.1.16). Catalysed by acetylornithine deacetylase: MUU74_15315.
L-Arginine <=> L-Ornithine + Urea. L-Arginine + H2O <=> L-Ornithine + Urea (R00551, EC 3.5.3.1). Catalysed by arginase: MUU74_12575.
L-Ribulose 5-phosphate <=> D-Xylulose 5-phosphate (R05850, EC 5.1.3.4). Catalysed by L-ribulose-5-phosphate 4-epimerase: MUU74_15005.
D-Galacturonate <=> D-Tagaturonate (R01983, EC 5.3.1.12). Catalysed by glucuronate isomerase: uxaC.
GTP <=> (8S)-3',8-Cyclo-7,8-dihydroguanosine 5'-triphosphate. GTP + S-Adenosyl-L-methionine + Reduced acceptor <=> (8S)-3',8-Cyclo-7,8-dihydroguanosine 5'-triphosphate + 5'-Deoxyadenosine + L-Methionine + Acceptor (R09394, EC 4.1.99.22). Catalysed by GTP 3',8-cyclase: moaA (MUU74_17545).
Precursor Z <=> Molybdopterin. Precursor Z + 2 Thiocarboxy-[sulfur-carrier protein] <=> Molybdopterin + 2 Sulfur-carrier protein (R09395, EC 2.8.1.12). Catalysed by molybdopterin synthase catalytic subunit: MUU74_17515.
Adenylated molybdopterin <=> Molybdoenzyme molybdenum cofactor. Adenylated molybdopterin + Molybdate <=> Molybdoenzyme molybdenum cofactor + AMP + H2O (R09735, EC 2.10.1.1). Catalysed by molybdopterin molybdotransferase: MUU74_17535.
L-Serine <=> Pyruvate. L-Serine <=> Pyruvate + Ammonia (R00220, EC 4.3.1.17, 4.3.1.19). Catalysed by L-serine dehydratase: MUU74_16890; threonine dehydratase: ilvA.
3-Aminopropanal <=> beta-Alanine. 3-Aminopropanal + NAD+ + H2O <=> beta-Alanine + NADH + H+ (R00904, EC 1.2.1.3). Catalysed by aldehyde dehydrogenase (NAD+): MUU74_10950.
L-Glutamate + L-Cysteine <=> gamma-L-Glutamyl-L-cysteine. ATP + L-Glutamate + L-Cysteine <=> ADP + Orthophosphate + gamma-L-Glutamyl-L-cysteine (R00894, EC 6.3.2.2). Catalysed by glutamate---cysteine ligase / carboxylate-amine ligase: MUU74_12635.
UDP-2-acetamido-2-deoxy-alpha-D-ribo-hex-3-uluronate <=> UDP-2-acetamido-3-amino-2,3-dideoxy-alpha-D-glucuronate. UDP-2-acetamido-2-deoxy-alpha-D-ribo-hex-3-uluronate + L-Glutamate <=> UDP-2-acetamido-3-amino-2,3-dideoxy-alpha-D-glucuronate + 2-Oxoglutarate (R10141, EC 2.6.1.98). Catalysed by UDP-2-acetamido-2-deoxy-ribo-hexuluronate aminotransferase: MUU74_15525.
Decaprenol phosphate + UDP-N-acetyl-D-glucosamine <=> GlcNAc-pyrophosphoryldecaprenol. UDP-N-acetyl-D-glucosamine + Decaprenol phosphate <=> UMP + GlcNAc-pyrophosphoryldecaprenol (R12075, EC 2.7.8.35). Catalysed by UDP-GlcNAc:undecaprenyl-phosphate/decaprenyl-phosphate GlcNAc-1-phosphate transferase: MUU74_06650.
N4-Acetylaminobutanal <=> 4-Acetamidobutanoate. N4-Acetylaminobutanal + NAD+ + H2O <=> 4-Acetamidobutanoate + NADH + H+ (R05050, EC 1.2.1.3). Catalysed by aldehyde dehydrogenase (NAD+): MUU74_10950.
(S)-Malate <=> Pyruvate + CO2. (S)-Malate + NADP+ <=> Pyruvate + CO2 + NADPH + H+ (R00216, EC 1.1.1.40). Catalysed by malate dehydrogenase (oxaloacetate-decarboxylating)(NADP+): MUU74_02130.
1-Acyl-sn-glycerol 3-phosphate <=> Phosphatidate. Phosphatidate + CoA <=> 1-Acyl-sn-glycerol 3-phosphate + Acyl-CoA (R02241, EC 2.3.1.51). Catalysed by 1-acyl-sn-glycerol-3-phosphate acyltransferase: MUU74_02150.
2,5-Dioxopentanoate <=> 2-Oxoglutarate. 2,5-Dioxopentanoate + NADP+ + H2O <=> 2-Oxoglutarate + NADPH + H+ (R00264, EC 1.2.1.3). Catalysed by aldehyde dehydrogenase (NAD+): MUU74_10950.
N-Acetylmuramic acid alpha-1-phosphate <=> UDP-N-acetylmuramate. N-Acetylmuramic acid alpha-1-phosphate + UTP <=> UDP-N-acetylmuramate + Diphosphate (R11025, EC 2.7.7.99). Catalysed by N-acetyl-alpha-D-muramate 1-phosphate uridylyltransferase: MUU74_03835.
Prephenate <=> 3-(4-Hydroxyphenyl)pyruvate. Prephenate + NAD+ <=> 3-(4-Hydroxyphenyl)pyruvate + CO2 + NADH + H+ (R01728, EC 1.3.1.12). Catalysed by prephenate dehydrogenase: MUU74_16885.
Succinate semialdehyde <=> Succinate. Succinate semialdehyde + NAD+ + H2O <=> Succinate + NADH + H+ (R00713, EC 1.2.1.16). Catalysed by succinate-semialdehyde dehydrogenase / glutarate-semialdehyde dehydrogenase: MUU74_07450.
Succinate semialdehyde <=> Succinate. Succinate semialdehyde + NADP+ + H2O <=> Succinate + NADPH + H+ (R00714, EC 1.2.1.16, 1.2.1.79). Catalysed by succinate-semialdehyde dehydrogenase / glutarate-semialdehyde dehydrogenase: MUU74_07450.
alpha-D-Glucose 6-phosphate <=> D-Glucose 1-phosphate. D-Glucose 1-phosphate <=> alpha-D-Glucose 6-phosphate (R00959, EC 5.4.2.2). Catalysed by phosphoglucomutase: MUU74_13110.
L-Arogenate <=> L-Phenylalanine. L-Arogenate <=> L-Phenylalanine + H2O + CO2 (R00691, EC 4.2.1.51). Catalysed by prephenate dehydratase: pheA.
L-Glutamate 5-semialdehyde <=> L-Glutamate. L-Glutamate 5-semialdehyde + NADP+ + H2O <=> L-Glutamate + NADPH + H+ (R13148, EC 1.2.1.88). Catalysed by 1-pyrroline-5-carboxylate dehydrogenase: pruA (MUU74_10765).
UDP-glucuronate <=> UDP-D-galacturonate (R01385, EC 5.1.3.6). Catalysed by UDP-glucuronate 4-epimerase: MUU74_05625.
Hexadecanoic acid <=> Palmitoyl-CoA. ATP + Hexadecanoic acid + CoA <=> AMP + Palmitoyl-CoA + Diphosphate (R01280, EC 6.2.1.3). Catalysed by long-chain-fatty-acid---CoA ligase: MUU74_10565, MUU74_16530.
Ubiquinone + NADH + H+ => Ubiquinol + NAD+. Ubiquinone + NADH + H+ + 4 H+ <=> Ubiquinol + NAD+ + 4 H+ (R11945, EC 7.1.1.2). Catalysed by NADH-quinone oxidoreductase subunit A: MUU74_01700; NADH-quinone oxidoreductase subunit B: MUU74_01705; NADH-quinone oxidoreductase subunit C: MUU74_01710; NADH-quinone oxidoreductase subunit D: nuoD (MUU74_01715); NADH-quinone oxidoreductase subunit E: MUU74_01720; NADH-quinone oxidoreductase subunit F: nuoF (MUU74_01725); NADH-quinone oxidoreductase subunit G: MUU74_01735; NADH-quinone oxidoreductase subunit H: nuoH (MUU74_01740); NADH-quinone oxidoreductase subunit I: MUU74_01745; NADH-quinone oxidoreductase subunit J: MUU74_01750; NADH-quinone oxidoreductase subunit K: nuoK (MUU74_01755); NADH-quinone oxidoreductase subunit L: nuoL (MUU74_01760); NADH-quinone oxidoreductase subunit M: MUU74_01765.
D-Ribose 5-phosphate <=> 5-Phospho-alpha-D-ribose 1-diphosphate. ATP + D-Ribose 5-phosphate <=> AMP + 5-Phospho-alpha-D-ribose 1-diphosphate (R01049, EC 2.7.6.1). Catalysed by ribose-phosphate pyrophosphokinase: MUU74_04315.
2-Oxoadipate <=> Glutaryl-CoA. 2-Oxoadipate + CoA + NAD+ <=> Glutaryl-CoA + CO2 + NADH + H+ (R01933, EC 1.2.1.-). Catalysed by dihydrolipoyl dehydrogenase: lpdA; 2-oxoglutarate dehydrogenase E2 component (dihydrolipoamide succinyltransferase): odhB, MUU74_12770.
Malonyl-[acyl-carrier protein] + Hexadecanoyl-[acp] <=> 3-Oxostearoyl-[acp]. Hexadecanoyl-[acp] + Malonyl-[acyl-carrier protein] <=> 3-Oxostearoyl-[acp] + Acyl-carrier protein + CO2 (R07762, EC 2.3.1.179, 2.3.1.41). Catalysed by 3-oxoacyl-[acyl-carrier-protein] synthase I: MUU74_06475; 3-oxoacyl-[acyl-carrier-protein] synthase II: fabF, MUU74_06540.
3-Oxostearoyl-[acp] <=> (3R)-3-Hydroxyoctadecanoyl-[acyl-carrier protein]. 3-Oxostearoyl-[acp] + NADPH + H+ <=> (3R)-3-Hydroxyoctadecanoyl-[acyl-carrier protein] + NADP+ (R07763, EC 1.1.1.100). Catalysed by 3-oxoacyl-[acyl-carrier protein] reductase: fabG.
